A KEGG organism pathway
Organism: Leptolyngbya sp. BL0902 (Prokaryotes > Bacteria > Cyanobacteriota > Leptolyngbya)
Derived from the reference map by orthology, which does not show that the pathway is active here.
Only part of this genome's gene assignments is listed here.

Reactions
- Sulfite <=> Hydrogen sulfide. Hydrogen sulfide + 6 Oxidized ferredoxin + 3 H2O <=> Sulfite + 6 Reduced ferredoxin + 6 H+ (R00859, EC 1.8.7.1). Catalysed by sulfite reductase (ferredoxin): GFS31_23390.

Other genes on the map
- GFS31_42990: sulfate transporter substrate-binding protein [K02048]

This pathway is Sulfur metabolism - Leptolyngbya sp. BL0902.
KEGG pathway lepb00920
Class: Metabolism > Energy metabolism

Sulfur is an essential element for life and the metabolism of organic sulfur compounds plays an important role in the global sulfur cycle. Sulfur occurs in various oxidation states ranging from +6 in sulfate to -2 in sulfide (H2S). Sulfate reduction can occur in both an energy consuming assimilatory pathway and an energy producing dissimilatory pathway. The assimilatory pathway, which is found in a wide range of organisms, produces reduced sulfur compounds for the biosynthesis of S-containing amino acids and does not lead to direct excretion of sulfide. In the dissimilatory pathway, which is restricted to obligatory anaerobic bacterial and archaeal lineages, sulfate (or sulfur) is the terminal electron acceptor of the respiratory chain producing large quantities of inorganic sulfide. Both pathways start from the activation of sulfate by reaction with ATP to form adenylyl sulfate (APS). In the assimilatory pathway APS is converted to 3'-phosphoadenylyl sulfate (PAPS) and then reduced to sulfite, and sulfite is further reduced to sulfide by the assimilatory sulfite reductase. In the dissimilatory pathway APS is directly reduced to sulfite, and sulfite is further reduced to sulfide by the dissimilatory sulfite reductase. The capacity for oxidation of sulfur is quite widespread among bacteria and archaea, comprising phototrophs and chemolithoautotrophs. The SOX (sulfur-oxidation) system is a well-known sulfur oxidation pathway and is found in both photosynthetic and non-photosynthetic sulfur-oxidizing bacteria. Green sulfur bacteria and purple sulfur bacteria carry out anoxygenic photosynthesis with reduced sulfur compounds such as sulfide and elemental sulfur, as well as thiosulfate (in some species with the SOX system), as the electron donor for photoautotrophic growth. In some chemolithoautotrophic sulfur oxidizers (such as Thiobacillus denitrificans), it has been suggested that dissimilatory sulfur reduction enzymes operate in the reverse direction, forming a sulfur oxidation pathway from sulfite to APS and then to sulfate.

Modules complete in this genome
- Assimilatory sulfate reduction, sulfate => H2S (M00176)
